A KEGG organism pathway
Organism: Buchnera aphidicola W106 (Myzus persicae) (Prokaryotes > Bacteria > Enterobacteria > Buchnera)
Genes are placed on KEGG's reference pathway by orthology. The organism may not use every step.

## Reactions
- L-Methionine => S-Adenosyl-L-methionine. Orthophosphate + Diphosphate + S-Adenosyl-L-methionine <=> ATP + L-Methionine + H2O (R00177, EC 2.5.1.6). Catalysed by S-adenosylmethionine synthetase: metk (BUMPW106_CDS00191).
- 3-Dehydroshikimate => 3,5-Dehydroshikimate. 3-Dehydroshikimate + NADP+ <=> 3,5-Dehydroshikimate + NADPH + H+ (R12885, EC 1.1.1.25). Catalysed by shikimate dehydrogenase: aroe (BUMPW106_CDS00109).

This pathway is Biosynthesis of various plant secondary metabolites - Buchnera aphidicola W106 (Myzus persicae).
KEGG pathway bapw00999
Class: Metabolism > Biosynthesis of other secondary metabolites
